One subsystem of AGORA2 Helicobacter pylori Hp P 26, a genome-scale metabolic model of Helicobacter pylori Hp P 26, version 2.01: 10 reactions and 12 genes.
Reactions are grouped by the subsystem they have in other AGORA2 strains.

reaction | equation | compartment | EC | gene rule | PMID
Phosphoacetylglucosamine Mutase | N-acetyl-D-glucosamine 6-phosphate(2-) <=> N-Acetyl-D-glucosamine 1-phosphate | cytoplasm | 5.4.2.3 | WP_001172188.1 or AYS55_RS03920 | -
UDP-N-Acetylglucosamine Diphosphorylase | N-Acetyl-D-glucosamine 1-phosphate + H+ + UTP => Diphosphate + UDP-N-acetyl-alpha-D-glucosamine(2-) | cytoplasm | 2.7.7.23 | 992085.3.1320_5_4.peg | -
UDP-N-Acetylglucosamine 4-Epimerase | UDP-N-acetyl-alpha-D-glucosamine(2-) <=> UDP-N-acetyl-D-galactosamine(2-) | cytoplasm | 5.1.3.7 | AYS55_RS03480 or WP_001196170.1 | -
UDP-N-acetylglucosamine acyltransferase | (R)-3-Hydroxytetradecanoyl-[acyl-carrier protein] + UDP-N-acetyl-alpha-D-glucosamine(2-) <=> acyl carrier protein + UDP-3-O-(3-hydroxytetradecanoyl)-N-acetylglucosamine | cytoplasm | 2.3.1.129 | AYS55_RS00065 or WP_000034069.1 | -
UDP-N-acetylglucosamine 1-carboxyvinyltransferase (EC 2.5.1.7) | Phosphoenolpyruvate + UDP-N-acetyl-alpha-D-glucosamine(2-) <=> phosphate + UDP-N-acetyl-3-O-(1-carboxyvinyl)-D-glucosamine | cytoplasm | 2.5.1.7 | WP_000346456.1 or AYS55_RS06070 | -
N-Acetylneuraminate 9-Phosphate Pyruvate-Lyase (Pyruvate-Phosphorylating) | N-acetyl-D-mannosamine 6-phosphate(2-) + H2O + Phosphoenolpyruvate => N-Acetylneuraminate 9-phosphate + phosphate | cytoplasm | 2.5.1.57 | WP_000655129.1 | -
N-acetylneuraminate synthase | N-acetyl-D-mannosamine + H2O + Phosphoenolpyruvate => N-acetylneuraminate + phosphate | cytoplasm | 2.5.1.56, 4.1.3.19 | WP_000655129.1 | -
CMP Sialic Acid Synthase | N-acetylneuraminate + CTP => CMP-N-acetyl-beta-neuraminate(2-) + Diphosphate | cytoplasm | 2.7.7.43 | AYS55_RS02005 | -
UDPglucosamine 4-epimerase | UDP-glucosamine <=> UDP-galactosamine | cytoplasm | - | AYS55_RS03480 or WP_001196170.1 | -
Glutamine-Fructose-6-Phosphate Transaminase | D-Fructose 6-phosphate + L-glutamine => D-Glucosamine 6-phosphate + L-glutamate | cytoplasm | 2.6.1.16 | 992085.3.1043.peg | -

Subsystem: Aminosugar metabolism